A KEGG organism pathway
Organism: Serratia rubidaea (Prokaryotes > Bacteria > Enterobacteria > Serratia)
Derived from the reference map by orthology, which does not show that the pathway is active here.

Reaction sequence 1:
(1) Pyruvate => (S)-2-Acetolactate. (S)-2-Acetolactate + CO2 <=> 2 Pyruvate (R00226, EC 2.2.1.6). Catalysed by acetolactate synthase I/II/III large subunit: AXX16_0710, AXX16_1408, AXX16_1854, AXX16_1991, AXX16_4400, AXX16_4414; acetolactate synthase I/III small subunit: AXX16_4399, AXX16_4415; acetolactate synthase II small subunit: AXX16_0711.
(2) (S)-2-Acetolactate <=> 3-Hydroxy-3-methyl-2-oxobutanoic acid (R05071, EC 1.1.1.86). Catalysed by ketol-acid reductoisomerase: AXX16_0718.
(3) 3-Hydroxy-3-methyl-2-oxobutanoic acid => (R)-2,3-Dihydroxy-3-methylbutanoate. (R)-2,3-Dihydroxy-3-methylbutanoate + NADP+ <=> 3-Hydroxy-3-methyl-2-oxobutanoic acid + NADPH + H+ (R04440, EC 1.1.1.86). Catalysed by ketol-acid reductoisomerase: AXX16_0718.
  Alternative to steps 2-3: (S)-2-Acetolactate => (R)-2,3-Dihydroxy-3-methylbutanoate. (R)-2,3-Dihydroxy-3-methylbutanoate + NADP+ <=> (S)-2-Acetolactate + NADPH + H+ (R04439, EC 1.1.1.86). Catalysed by ketol-acid reductoisomerase: AXX16_0718.
(4) (R)-2,3-Dihydroxy-3-methylbutanoate => 3-Methyl-2-oxobutanoic acid. (R)-2,3-Dihydroxy-3-methylbutanoate <=> 3-Methyl-2-oxobutanoic acid + H2O (R04441, EC 4.2.1.9). Catalysed by dihydroxy-acid dehydratase: AXX16_0713.
(5) 3-Methyl-2-oxobutanoic acid <=> L-Valine. L-Valine + 2-Oxoglutarate <=> 3-Methyl-2-oxobutanoic acid + L-Glutamate (R01214, EC 2.6.1.42). Catalysed by branched-chain amino acid aminotransferase: AXX16_0712.
(6) New starting compound: 2-Oxobutanoate => (S)-2-Aceto-2-hydroxybutanoate. Pyruvate + 2-Oxobutanoate <=> (S)-2-Aceto-2-hydroxybutanoate + CO2 (R08648, EC 2.2.1.6). Catalysed by acetolactate synthase I/II/III large subunit: AXX16_0710, AXX16_1408, AXX16_1854, AXX16_1991, AXX16_4400, AXX16_4414; acetolactate synthase I/III small subunit: AXX16_4399, AXX16_4415; acetolactate synthase II small subunit: AXX16_0711.
(7) (S)-2-Aceto-2-hydroxybutanoate <=> (R)-3-Hydroxy-3-methyl-2-oxopentanoate (R05069, EC 1.1.1.86). Catalysed by ketol-acid reductoisomerase: AXX16_0718.
(8) (R)-3-Hydroxy-3-methyl-2-oxopentanoate => (R)-2,3-Dihydroxy-3-methylpentanoate. (R)-2,3-Dihydroxy-3-methylpentanoate + NADP+ <=> (R)-3-Hydroxy-3-methyl-2-oxopentanoate + NADPH + H+ (R05068, EC 1.1.1.86). Catalysed by ketol-acid reductoisomerase: AXX16_0718.
(9) (R)-2,3-Dihydroxy-3-methylpentanoate => (S)-3-Methyl-2-oxopentanoic acid. (R)-2,3-Dihydroxy-3-methylpentanoate <=> (S)-3-Methyl-2-oxopentanoic acid + H2O (R05070, EC 4.2.1.9). Catalysed by dihydroxy-acid dehydratase: AXX16_0713.
(10) (S)-3-Methyl-2-oxopentanoic acid <=> L-Isoleucine. L-Isoleucine + 2-Oxoglutarate <=> (S)-3-Methyl-2-oxopentanoic acid + L-Glutamate (R02199, EC 2.6.1.42). Catalysed by branched-chain amino acid aminotransferase: AXX16_0712.

Reaction sequence 2:
(1) Oxaloacetate + Acetyl-CoA => Citrate. Citrate + CoA <=> Acetyl-CoA + H2O + Oxaloacetate (R00351, EC 2.3.3.1). Catalysed by citrate synthase: AXX16_3915.
(2) Citrate => Isocitrate. Citrate <=> cis-Aconitate + H2O (R01325, EC 4.2.1.3). Catalysed by aconitate hydratase: AXX16_2721; aconitate hydratase 2 / 2-methylisocitrate dehydratase: AXX16_1342. Then: Isocitrate <=> cis-Aconitate + H2O (R01900, EC 4.2.1.3). Catalysed by aconitate hydratase: AXX16_2721; aconitate hydratase 2 / 2-methylisocitrate dehydratase: AXX16_1342. Alternatively: Citrate <=> Isocitrate (R01324, EC 4.2.1.3). Catalysed by aconitate hydratase: AXX16_2721; aconitate hydratase 2 / 2-methylisocitrate dehydratase: AXX16_1342.
(3) Isocitrate => 2-Oxoglutarate. Isocitrate + NADP+ <=> Oxalosuccinate + NADPH + H+ (R01899, EC 1.1.1.42). Catalysed by isocitrate dehydrogenase: AXX16_3255. Then: Oxalosuccinate <=> 2-Oxoglutarate + CO2 (R00268, EC 1.1.1.42). Catalysed by isocitrate dehydrogenase: AXX16_3255. Alternatively: Isocitrate + NADP+ <=> 2-Oxoglutarate + CO2 + NADPH + H+ (R00267, EC 1.1.1.42). Catalysed by isocitrate dehydrogenase: AXX16_3255.

Reaction sequence 3:
(1) L-Glutamate => N-Acetyl-L-glutamate. Acetyl-CoA + L-Glutamate <=> CoA + N-Acetyl-L-glutamate (R00259, EC 2.3.1.1). Catalysed by amino-acid N-acetyltransferase: AXX16_1523.
(2) N-Acetyl-L-glutamate => N-Acetyl-L-glutamate 5-phosphate. ATP + N-Acetyl-L-glutamate <=> ADP + N-Acetyl-L-glutamate 5-phosphate (R02649, EC 2.7.2.8). Catalysed by acetylglutamate kinase: AXX16_0685.
(3) N-Acetyl-L-glutamate 5-phosphate => N-Acetyl-L-glutamate 5-semialdehyde. N-Acetyl-L-glutamate 5-semialdehyde + Orthophosphate + NADP+ <=> N-Acetyl-L-glutamate 5-phosphate + NADPH + H+ (R03443, EC 1.2.1.38). Catalysed by N-acetyl-gamma-glutamyl-phosphate reductase: AXX16_0684.
(4) N-Acetyl-L-glutamate 5-semialdehyde => N-Acetylornithine. N-Acetylornithine + 2-Oxoglutarate <=> N-Acetyl-L-glutamate 5-semialdehyde + L-Glutamate (R02283, EC 2.6.1.11). Catalysed by acetylornithine/N-succinyldiaminopimelate aminotransferase: AXX16_0832.
(5) N-Acetylornithine => L-Ornithine. N-Acetylornithine + H2O <=> Acetate + L-Ornithine (R00669, EC 3.5.1.16). Catalysed by acetylornithine deacetylase: AXX16_0683.

Reaction sequence 4:
(1) 3-Methyl-2-oxobutanoic acid + Acetyl-CoA => alpha-Isopropylmalate. alpha-Isopropylmalate + CoA <=> Acetyl-CoA + 3-Methyl-2-oxobutanoic acid + H2O (R01213, EC 2.3.3.13). Catalysed by 2-isopropylmalate synthase: AXX16_2693, AXX16_3272, AXX16_4403.
(2) alpha-Isopropylmalate => (2R,3S)-3-Isopropylmalate. alpha-Isopropylmalate <=> 2-Isopropylmaleate + H2O (R03968, EC 4.2.1.33). Catalysed by 3-isopropylmalate/(R)-2-methylmalate dehydratase large subunit: AXX16_4405; 3-isopropylmalate/(R)-2-methylmalate dehydratase small subunit: AXX16_4406. Then: (2R,3S)-3-Isopropylmalate <=> 2-Isopropylmaleate + H2O (R04001, EC 4.2.1.33). Catalysed by 3-isopropylmalate/(R)-2-methylmalate dehydratase large subunit: AXX16_4405; 3-isopropylmalate/(R)-2-methylmalate dehydratase small subunit: AXX16_4406.
(3) (2R,3S)-3-Isopropylmalate => 4-Methyl-2-oxopentanoate. (2R,3S)-3-Isopropylmalate + NAD+ <=> (2S)-2-Isopropyl-3-oxosuccinate + NADH + H+ (R04426, EC 1.1.1.85). Catalysed by 3-isopropylmalate dehydrogenase: AXX16_4404. Then: 4-Methyl-2-oxopentanoate + CO2 <=> (2S)-2-Isopropyl-3-oxosuccinate (R01652). Non-enzymatic.

Reaction sequence 5:
(1) Pyruvate + Thiamin diphosphate => 2-(alpha-Hydroxyethyl)thiamine diphosphate. Pyruvate + Thiamin diphosphate <=> 2-(alpha-Hydroxyethyl)thiamine diphosphate + CO2 (R00014, EC 1.2.4.1, 2.2.1.6). Catalysed by pyruvate dehydrogenase E1 component: AXX16_1338; acetolactate synthase I/II/III large subunit: AXX16_0710, AXX16_1408, AXX16_1854, AXX16_1991, AXX16_4400, AXX16_4414; acetolactate synthase I/III small subunit: AXX16_4399, AXX16_4415; acetolactate synthase II small subunit: AXX16_0711.
(2) 2-(alpha-Hydroxyethyl)thiamine diphosphate + Enzyme N6-(lipoyl)lysine <=> [Dihydrolipoyllysine-residue acetyltransferase] S-acetyldihydrolipoyllysine + Thiamin diphosphate (R03270, EC 1.2.4.1). Catalysed by pyruvate dehydrogenase E1 component: AXX16_1338.
(3) [Dihydrolipoyllysine-residue acetyltransferase] S-acetyldihydrolipoyllysine => Acetyl-CoA + Enzyme N6-(dihydrolipoyl)lysine. Acetyl-CoA + Enzyme N6-(dihydrolipoyl)lysine <=> CoA + [Dihydrolipoyllysine-residue acetyltransferase] S-acetyldihydrolipoyllysine (R02569, EC 2.3.1.12). Catalysed by pyruvate dehydrogenase E2 component (dihydrolipoyllysine-residue acetyltransferase): AXX16_1339.
  Alternative to steps 1-3: Pyruvate => Acetyl-CoA. Pyruvate + CoA + NAD+ <=> Acetyl-CoA + CO2 + NADH + H+ (R00209, EC 1.2.1.104). Catalysed by pyruvate dehydrogenase E1 component: AXX16_1338; dihydrolipoyl dehydrogenase: AXX16_1340; pyruvate dehydrogenase E2 component (dihydrolipoyllysine-residue acetyltransferase): AXX16_1339. Alternatively: 2 Reduced ferredoxin + Acetyl-CoA + CO2 + 2 H+ <=> 2 Oxidized ferredoxin + Pyruvate + CoA (R01196, EC 1.2.7.1). Catalysed by pyruvate-ferredoxin/flavodoxin oxidoreductase: AXX16_2995. Alternatively: Pyruvate + CoA + Oxidized flavodoxin <=> Acetyl-CoA + CO2 + Reduced flavodoxin (R10866, EC 1.2.8.1). Catalysed by pyruvate-ferredoxin/flavodoxin oxidoreductase: AXX16_2995.
(4) Enzyme N6-(dihydrolipoyl)lysine => Enzyme N6-(lipoyl)lysine. Enzyme N6-(dihydrolipoyl)lysine + NAD+ <=> Enzyme N6-(lipoyl)lysine + NADH + H+ (R07618, EC 1.8.1.4). Catalysed by dihydrolipoyl dehydrogenase: AXX16_1340.

Reaction sequence 6 (genes listed for only part of it):
(1) L-Aspartate => 4-Phospho-L-aspartate. ATP + L-Aspartate <=> ADP + 4-Phospho-L-aspartate (R00480, EC 2.7.2.4). Catalysed by aspartate kinase: AXX16_0927.
(2) 4-Phospho-L-aspartate => L-Aspartate 4-semialdehyde. L-Aspartate 4-semialdehyde + Orthophosphate + NADP+ <=> 4-Phospho-L-aspartate + NADPH + H+ (R02291, EC 1.2.1.11). Catalysed by aspartate-semialdehyde dehydrogenase: AXX16_0769.
(3) L-Aspartate 4-semialdehyde => L-2,4-Diaminobutanoate. L-Glutamate + L-Aspartate 4-semialdehyde <=> 2-Oxoglutarate + L-2,4-Diaminobutanoate (R06977, EC 2.6.1.76). Catalysed by diaminobutyrate-2-oxoglutarate transaminase: AXX16_2855, AXX16_2930.
(4) L-2,4-Diaminobutanoate => N(gamma)-Acetyldiaminobutyrate. Reaction R06978. No gene is listed for this step.
(5) N(gamma)-Acetyldiaminobutyrate => Ectoine. Reaction R06979. No gene is listed for this step.

Reaction sequence 7 (genes listed for only part of it):
(1) Pyruvate => (R)-2-Methylmalate. Reaction R07399. No gene is listed for this step.
(2) (R)-2-Methylmalate => 2-Methylmaleate. (R)-2-Methylmalate <=> 2-Methylmaleate + H2O (R03896, EC 4.2.1.35). Catalysed by 3-isopropylmalate/(R)-2-methylmalate dehydratase large subunit: AXX16_4405; 3-isopropylmalate/(R)-2-methylmalate dehydratase small subunit: AXX16_4406.
(3) 2-Methylmaleate => D-erythro-3-Methylmalate. 2-Methylmaleate + H2O <=> D-erythro-3-Methylmalate (R03898, EC 4.2.1.35). Catalysed by 3-isopropylmalate/(R)-2-methylmalate dehydratase large subunit: AXX16_4405; 3-isopropylmalate/(R)-2-methylmalate dehydratase small subunit: AXX16_4406.
(4) D-erythro-3-Methylmalate => 2-Oxobutanoate. 2-Oxobutanoate + CO2 + NADH + H+ <=> D-erythro-3-Methylmalate + NAD+ (R00994, EC 1.1.1.85). Catalysed by 3-isopropylmalate dehydrogenase: AXX16_4404.

Further reactions:
  2-Oxoglutarate <=> L-Glutamate. L-Alanine + 2-Oxoglutarate <=> Pyruvate + L-Glutamate (R00258, EC 2.6.1.2). Catalysed by alanine-synthesizing transaminase: AXX16_1975.
  Links 2-Oxoglutarate + L-Phenylalanine and L-Glutamate + Phenylpyruvate. L-Phenylalanine + 2-Oxoglutarate <=> Phenylpyruvate + L-Glutamate (R00694, EC 2.6.1.1). Catalysed by aspartate aminotransferase: AXX16_1195; aspartate aminotransferase: AXX16_3462.
  Links 2-Oxoglutarate + L-Tyrosine and L-Glutamate + 3-(4-Hydroxyphenyl)pyruvate. L-Tyrosine + 2-Oxoglutarate <=> 3-(4-Hydroxyphenyl)pyruvate + L-Glutamate (R00734, EC 2.6.1.1). Catalysed by aspartate aminotransferase: AXX16_1195; aspartate aminotransferase: AXX16_3462.
  2-Oxoglutarate => Succinyl-CoA. 2-Oxoglutarate + CoA + NAD+ <=> Succinyl-CoA + CO2 + NADH + H+ (R08549, EC 1.2.1.105). Catalysed by 2-oxoglutarate dehydrogenase E1 component: AXX16_3909; dihydrolipoyl dehydrogenase: AXX16_1340; 2-oxoglutarate dehydrogenase E2 component (dihydrolipoamide succinyltransferase): AXX16_3908.
  2-Oxoadipate => Glutaryl-CoA. 2-Oxoadipate + CoA + NAD+ <=> Glutaryl-CoA + CO2 + NADH + H+ (R01933, EC 1.2.1.-). Catalysed by dihydrolipoyl dehydrogenase: AXX16_1340; 2-oxoglutarate dehydrogenase E2 component (dihydrolipoamide succinyltransferase): AXX16_3908.
  (S)-2-Acetolactate => (R)-Acetoin. (S)-2-Acetolactate <=> (R)-Acetoin + CO2 (R02948, EC 4.1.1.5). Catalysed by acetolactate decarboxylase: AXX16_1853.
  3-Methyl-2-oxobutanoic acid => 2-Methylpropanoyl-CoA. 3-Methyl-2-oxobutanoic acid + CoA + NAD+ <=> 2-Methylpropanoyl-CoA + CO2 + NADH + H+ (R01210, EC 1.2.1.25). Catalysed by dihydrolipoyl dehydrogenase: AXX16_1340.
  2-Oxobutanoate <=> (S)-2-Aminobutanoate. (S)-2-Aminobutanoate + 2-Oxoglutarate <=> 2-Oxobutanoate + L-Glutamate (R10991, EC 2.6.1.42). Catalysed by branched-chain amino acid aminotransferase: AXX16_0712.
  (S)-3-Methyl-2-oxopentanoic acid => (S)-2-Methylbutanoyl-CoA. (S)-3-Methyl-2-oxopentanoic acid + CoA + NAD+ <=> (S)-2-Methylbutanoyl-CoA + CO2 + NADH + H+ (R03171, EC 1.2.1.25). Catalysed by dihydrolipoyl dehydrogenase: AXX16_1340.
  Oxaloacetate <=> L-Aspartate. L-Aspartate + 2-Oxoglutarate <=> Oxaloacetate + L-Glutamate (R00355, EC 2.6.1.1). Catalysed by aspartate aminotransferase: AXX16_1195; aspartate aminotransferase: AXX16_3462.
  alpha-Isopropylmalate => (2R,3S)-3-Isopropylmalate. (2R,3S)-3-Isopropylmalate <=> alpha-Isopropylmalate (R10170, EC 4.2.1.33). Catalysed by 3-isopropylmalate/(R)-2-methylmalate dehydratase large subunit: AXX16_4405; 3-isopropylmalate/(R)-2-methylmalate dehydratase small subunit: AXX16_4406.
  (2R,3S)-3-Isopropylmalate => 4-Methyl-2-oxopentanoate. (2R,3S)-3-Isopropylmalate + NAD+ <=> 4-Methyl-2-oxopentanoate + CO2 + NADH + H+ (R10052, EC 1.1.1.85). Catalysed by 3-isopropylmalate dehydrogenase: AXX16_4404.
  4-Methyl-2-oxopentanoate <=> L-Leucine. L-Leucine + 2-Oxoglutarate <=> 4-Methyl-2-oxopentanoate + L-Glutamate (R01090, EC 2.6.1.42). Catalysed by branched-chain amino acid aminotransferase: AXX16_0712.
  4-Methyl-2-oxopentanoate => 3-Methylbutanoyl-CoA. 4-Methyl-2-oxopentanoate + CoA + NAD+ <=> 3-Methylbutanoyl-CoA + CO2 + NADH + H+ (R01651, EC 1.2.1.25). Catalysed by dihydrolipoyl dehydrogenase: AXX16_1340.
  2-(2'-Methylthio)ethylmalic acid <=> 3-(2'-Methylthio)ethylmalic acid (R08620, EC 4.2.1.170). Catalysed by 3-isopropylmalate/(R)-2-methylmalate dehydratase large subunit: AXX16_4405.
  Links 2-Oxo-5-methylthiopentanoic acid and Homomethionine. 2-Oxo-5-methylthiopentanoic acid + L-Amino acid <=> Homomethionine + 2-Oxo acid (R08622, EC 2.6.1.-). Catalysed by branched-chain amino acid aminotransferase: AXX16_0712.
  2-(3'-Methylthio)propylmalic acid <=> 3-(3'-Methylthio)propylmalic acid (R08624, EC 4.2.1.170). Catalysed by 3-isopropylmalate/(R)-2-methylmalate dehydratase large subunit: AXX16_4405.
  Links 2-Oxo-6-methylthiohexanoic acid and Dihomomethionine. 2-Oxo-6-methylthiohexanoic acid + L-Amino acid <=> Dihomomethionine + 2-Oxo acid (R08626, EC 2.6.1.-). Catalysed by branched-chain amino acid aminotransferase: AXX16_0712.
  2-(4'-Methylthio)butylmalic acid <=> 3-(4'-Methylthio)butylmalic acid (R08628, EC 4.2.1.170). Catalysed by 3-isopropylmalate/(R)-2-methylmalate dehydratase large subunit: AXX16_4405.
  2-(5'-Methylthio)pentylmalic acid <=> 3-(5'-Methylthio)pentylmalic acid (R08634, EC 4.2.1.170). Catalysed by 3-isopropylmalate/(R)-2-methylmalate dehydratase large subunit: AXX16_4405.
  2-(6'-Methylthio)hexylmalic acid <=> 3-(6'-Methylthio)hexylmalic acid (R08641, EC 4.2.1.170). Catalysed by 3-isopropylmalate/(R)-2-methylmalate dehydratase large subunit: AXX16_4405.
  2-(7'-Methylthio)heptylmalic acid <=> 3-(7'-Methylthio)heptylmalic acid (R08645, EC 4.2.1.170). Catalysed by 3-isopropylmalate/(R)-2-methylmalate dehydratase large subunit: AXX16_4405.

This pathway is 2-Oxocarboxylic acid metabolism - Serratia rubidaea.
KEGG pathway srz01210
Class: Pathway map

2-Oxocarboxylic acids, also called 2-oxo acids and alpha-keto acids, are the most elementary set of metabolites that includes pyruvate (2-oxopropanoate), 2-oxobutanoate, oxaloacetate (2-oxosuccinate) and 2-oxoglutarate. This diagram illustrates the architecture of chain extension and modification reaction modules for 2-oxocarboxylic acids. The chain extension module RM001 is a tricarboxylic pathway where acetyl-CoA derived carbon is used to extend the chain length by one. The chain modification modules RM002 (including RM032) and RM033, together with a reductive amination step (RC00006 or RC00036), generate basic and branched-chain amino acids, respectively. The modification module RM030 is used in the biosynthesis of glucosinolates, a class of plant secondary metabolites, for conversion to oxime followed by addition of thio-glucose moiety. Furthermore, the chain extension from 2-oxoadipate to 2-oxosuberate is followed by coenzyme B biosynthesis in methonogenic archaea.

Modules complete in this genome:
  Valine/isoleucine biosynthesis, pyruvate => valine / 2-oxobutanoate => isoleucine (M00019)
  Ornithine biosynthesis, glutamate => ornithine (M00028)
  Citrate cycle, first carbon oxidation, oxaloacetate => 2-oxoglutarate (M00010)
  Citrate cycle, second carbon oxidation, 2-oxoglutarate => oxaloacetate (M00011)
  Leucine biosynthesis, 2-oxoisovalerate => 2-oxoisocaproate (M00432)
  Pyruvate oxidation, pyruvate => acetyl-CoA (M00307)

Related pathways:
  Citrate cycle (TCA cycle); Arginine biosynthesis; Alanine, aspartate and glutamate metabolism; Glycine, serine and threonine metabolism; Cysteine and methionine metabolism; Valine, leucine and isoleucine biosynthesis; Lysine biosynthesis; Lysine degradation; Pyruvate metabolism; Propanoate metabolism; Methane metabolism
